Nicotinate and nicotinamide metabolism in Cutibacterium acnes HL096PA1
Subsystem of 1134454.3 (emmamglass/ProbioticsAndWomensHealth), a genome-scale metabolic model of Cutibacterium acnes HL096PA1. It holds 16 reactions and 24 genes.
The model file names no subsystems; reactions are grouped by the subsystem or pathway that their identifiers have in BiGG, VMH, KEGG or MetaCyc, so a group may be only a fragment of its pathway.
Identifiers like pak:HMPREF0675_4444 are KEGG genes, often of other species, which seem to stand in for this genome's matching genes.

reaction | equation | compartment | EC | gene rule | PMID
rxn38696_c: Rxnbwi-19.X | ATP + NAD <-> NADP + ADP + H+ | cytosol | 2.7.1.23 | pak:HMPREF0675_4444 or actn:L083_6440 | -
rxn38181_c: NAD diphosphatase | H2O + NAD -> Nicotinamide ribonucleotide + AMP + 2 H+ | cytosol | 3.6.1.22, 3.6.1.9 | kbs:EPA93_18775 or pak:HMPREF0675_4358 or mpa:MAP_3299c | -
rxn01669_c: Nicotinamide-D-ribonucleotide amidohydrolase | H2O + Nicotinamide ribonucleotide <-> NH3 + Nicotinate ribonucleotide | cytosol | 3.5.1.42 | pac:PPA1008 | -
rxn02154_c: Deamino-NAD+ nucleotidohydrolase | Deamido-NAD + H2O <-> Nicotinate ribonucleotide + AMP + 2 H+ | cytosol | 3.6.1.22, 3.6.1.9 | kbs:EPA93_18775 or pak:HMPREF0675_4358 or mpa:MAP_3299c | -
rxn02400_c: Nicotinate D-ribonucleotide phosphohydrolase | H2O + Nicotinate ribonucleotide -> Nicotinate D-ribonucleoside + Phosphate | cytosol | 3.1.3.5 | orm:HTY61_18995 or cub:BJK06_09570 or bln:Blon_2163 or bana:BARAN1_0251 or pak:HMPREF0675_5149 or rhl:LPU83_3544 or pac:PPA2097 | -
rxn01647_c: Nicotinate D-ribonucleoside:orthophosphate ribosyltransferase | Nicotinate D-ribonucleoside + Phosphate <-> H+ + Niacin + Ribose 1-phosphate | cytosol | 2.4.2.1 | pav:TIA2EST22_08455 | -
rxn31946_c: Nicotinate Phosphoribosyltransferase | PPi + Nicotinate ribonucleotide <-> PRPP + Niacin | cytosol | 2.4.2.11 | pak:HMPREF0675_4731 | -
rxn38280_c: Nicotinamidase | H2O + Nicotinamide <-> NH3 + Niacin | cytosol | 3.5.1.19, 3.5.1.4 | aul:DCC27_001740 or pak:HMPREF0675_4053 | -
rxn01646_c: N-Ribosylnicotinamide:orthophosphate ribosyltransferase | Phosphate + N-Ribosylnicotinamide <-> H+ + Nicotinamide + Ribose 1-phosphate | cytosol | 2.4.2.1 | pav:TIA2EST22_08455 | -
rxn35310_c: Atp:Nicotinamide-Nucleotide Adenylyltransferase, Nucleus | ATP + Nicotinate ribonucleotide -> PPi + Deamido-NAD | cytosol | 2.7.7.1, 2.7.7.18 | pak:HMPREF0675_3901 or mul:MUL_3692 | -
rxn33083_c: Nad(+) Synthase (Glutamine-Hydrolysing) | H2O + ATP + L-Glutamine + Deamido-NAD -> NAD + PPi + AMP + L-Glutamate + 2 H+ | cytosol | 6.3.5.1 | pac:PPA2266 | -
rxn30860_c: Nicotinamide ribonucleotide phosphohydrolase | H2O + Nicotinamide ribonucleotide <-> Phosphate + N-Ribosylnicotinamide | cytosol | 3.1.3.5 | orm:HTY61_18995 or cub:BJK06_09570 or bln:Blon_2163 or bana:BARAN1_0251 or pak:HMPREF0675_5149 or rhl:LPU83_3544 or pac:PPA2097 | -
rxn15165_c: N-ribosylnicotinamide ribohydrolase | N-Ribosylnicotinamide + H2O -> Nicotinamide + beta-D-Ribofuranose + H+ | cytosol | 3.2.2.-, 3.2.2.1 | pak:HMPREF0675_5127 | -
rxn35311_c: Atp:Nicotinamide-Nucleotide Adenylyltransferase, Nucleus | ATP + Nicotinamide ribonucleotide <-> NAD + PPi | cytosol | 2.7.7.1, 2.7.7.18 | pak:HMPREF0675_3901 or mul:MUL_3692 | -
rxn32580_c: Nad(P)(+) Transhydrogenase (B-Specific) | NAD + NADPH <-> NADH + NADP | cytosol | 1.6.1.1, 1.6.1.2, 1.6.1.3 | pach:PAGK_1504 or pach:PAGK_1503 | -
rxn20661_c: Quinolinate Synthase | Iminoaspartate + Glycerone-phosphate -> Quinolinate + 2 H2O + Phosphate + H+ | cytosol | 2.5.1.72 | saga:M5M_19155 | -

Genes: pak:HMPREF0675_4444, actn:L083_6440, kbs:EPA93_18775, pak:HMPREF0675_4358, mpa:MAP_3299c, pach:PAGK_1504, pach:PAGK_1503, pak:HMPREF0675_5127, pac:PPA1008, orm:HTY61_18995, cub:BJK06_09570, bln:Blon_2163, bana:BARAN1_0251, pak:HMPREF0675_5149, rhl:LPU83_3544, pac:PPA2097, pak:HMPREF0675_4731, pav:TIA2EST22_08455, pac:PPA2266, aul:DCC27_001740, pak:HMPREF0675_4053, pak:HMPREF0675_3901, mul:MUL_3692, saga:M5M_19155